One subsystem of GCA_003315195.1 (dienerlab/2026_strain_course), a genome-scale metabolic model of an organism or community that the file does not name: 3 reactions and 2 genes.

- ATP + L-Glutamate <-> ADP + L-Glutamyl 5-phosphate in the cytosol. ATP:L-glutamate 5-phosphotransferase (EC 2.7.2.11), encoded by QNRV01000003_1_77.
- H+ + NADPH + L-Glutamyl 5-phosphate -> Phosphate + NADP + L-Glutamate5-semialdehyde in the cytosol. L-glutamate-5-semialdehyde:NADP+ 5-oxidoreductase (phosphorylating) (EC 1.2.1.41), encoded by QNRV01000009_1_47.
- NADPH + L-Glutamyl 1-phosphate -> Phosphate + NADP + L-Glutamate1-semialdehyde in the cytosol. (S)-4-Amino-5-oxopentanoate:NADP+ 5-oxidoreductase (EC 1.2.1.41), encoded by QNRV01000009_1_47.

Genes: QNRV01000003_1_77, QNRV01000009_1_47

Subsystem: L-proline biosynthesis I